iGC535_modified_cobra (hicsail/COMETS-web): Exchange/demand reaction
Organism: an organism or community that the file does not name
41 reactions.
The model file names no subsystems; reactions are grouped by the subsystem or pathway that their identifiers have in BiGG, VMH, KEGG or MetaCyc, so a group may be only a fragment of its pathway.

Boundary reactions, extracellular space, leaves the system: Acetate; D-Alanyl-D-alanine; Allantoin; R R 2 3 Butanediol; Biotin; Butanol; Butyrate (n-C4:0); CO2; Cytosine; Ethanol; Folate; Formate; D-Fructose; D-Galactose; D-Galacturonate; D-Gluconate; D-Glucuronate; Glycine; Glycine betaine; Glycerol; Hydrogen; Maltose; Maltohexaose; Maltotriose; D-Mannose; Nitrite; Nitrate; Putrescine; Pyridoxine; Pyruvate; Riboflavin; L-Rhamnose; Spermidine; Taurine; Thiamin; Uracil; Xanthine; Methanol; Phenol; Nitric oxide; Nitrous oxide.